Benzoate degradation in Streptococcus pyogenes serotype M6 (strain ATCC BAA-946 / MGAS10394)
Subsystem of Path2Models BMID000000141101, a genome-scale metabolic model of Streptococcus pyogenes serotype M6 (strain ATCC BAA-946 / MGAS10394). It holds 5 reactions and 12 genes.
The model assigns no subsystems; reactions are grouped by the KEGG pathway of their KEGG reaction, so a group may be only a fragment of its pathway. Arrows are two-way because the pipeline did not curate directions.

1. Acetyl-CoA:acetyl-CoA C-acetyltransferase (MNXR341_i), EC 2.3.1.16, 2.3.1.9
   CoA + acetoacetyl-CoA(4-) ⇌ 2 acetyl-CoA(4-)  (intracellular)
   Genes: M6_Spy0166 or M6_Spy0466 or M6_Spy1390
   KEGG R00238

2. R05586 (MNXR16213_i), EC 2.3.1.-
   CoA + 3-oxopimeloyl-CoA(5-) ⇌ acetyl-CoA(4-) + glutaryl-CoA(5-)  (intracellular)
   Genes: M6_Spy0862 or M6_Spy1295 or M6_Spy1312 or M6_Spy1469 or M6_Spy1707 or M6_Spy1789
   KEGG R05586

3. acetaldehyde:NAD+ oxidoreductase (CoA-acetylating) (MNXR353_i), EC 1.2.1.10
   H(+) + NADH(2-) + acetyl-CoA(4-) ⇌ CoA + acetaldehyde + NAD(+)  (intracellular)
   Genes: M6_Spy0088 or MetaCyc_GHNO_122_MONOMER
   KEGG R00228

4. (S)-3-Hydroxybutanoyl-CoA hydro-lyase (MNXR1863_i), EC 4.2.1.-, 4.2.1.116, 4.2.1.17, 4.2.1.55
   H2O + crotonoyl-CoA(4-) ⇌ (S)-3-hydroxybutanoyl-CoA(4-)  (intracellular)
   KEGG R03026

5. R03966 (MNXR59574_i), EC 5.3.2.-, 5.3.2.6
   (3E)-2-oxohex-3-enedioate ⇌ (3E)-2-oxohex-3-enedioate  (intracellular)
   Genes: M6_Spy0857
   KEGG R03966